SRR9220536.asm1 (Gibbons-Lab/2021_microbiome_course_data): Nucleotides
Organism: an organism or community that the file does not name
7 reactions and 7 genes.
The model file names no subsystems; reactions are grouped by the subsystem or pathway that their identifiers have in BiGG, VMH, KEGG or MetaCyc, so a group may be only a fragment of its pathway.

1. Adenylate kinase (d form)
   DAMP + DATP ⇌ 2 DADP  (cytosol)
   Genes: k141_192_20

2. 3'-Phospho-5'-adenylyl sulfate 3'-phosphohydrolase, EC 3.1.3.7
   H2O + 3'-Phosphoadenylyl sulfate → Adenosine 5'-phosphosulfate + Phosphate  (cytosol)
   Genes: k141_38_54

3. Adenylate kinase
   CMP + CTP ⇌ 2 CDP  (cytosol)
   Genes: k141_192_20

4. Adenylate kinase
   CTP + DCMP ⇌ CDP + DCDP  (cytosol)
   Genes: k141_192_20

5. Nucleoside-diphosphatase (dUDP), EC 3.6.1.23
   DUDP + H2O → DUMP + H+ + Phosphate  (cytosol)
   Genes: k141_120_17

6. Nucleoside-diphosphate kinase (ATP dIDP), EC 2.7.4.6
   ATP + DIDP; 2'-deoxyinosine-5'-diphosphate(3-) ⇌ ADP + DITP(4-)  (cytosol)
   Genes: k141_3_70

7. Sulfate adenylyltransferase, EC 2.7.7.4
   ATP + H+ + Sulfate → Adenosine 5'-phosphosulfate + Diphosphate  (cytosol)
   Genes: k141_137_249 or (k141_137_247 and k141_137_248)

Genes: k141_192_20, k141_38_54, k141_120_17, k141_3_70, k141_137_249, k141_137_247, k141_137_248